Caulobacter crescentus CB15 (ModelSEED/ProjectNotebooks): Valine, leucine and isoleucine biosynthesis
Organism: Caulobacter vibrioides CB15
11 reactions and 8 genes.
The model file names no subsystems; reactions are grouped by the subsystem or pathway that their identifiers have in BiGG, VMH, KEGG or MetaCyc, so a group may be only a fragment of its pathway.

1. L-Valine:pyruvate aminotransferase (rxn00904), EC 2.6.1.66
   Pyruvate + L-Valine ⇌ 3-Methyl-2-oxobutanoate + L-Alanine  (cytosol)
   Genes: peg_2145

2. 3-Carboxy-3-hydroxy-4-methylpentanoate 3-methyl-2-oxobutanoate-lyase (rxn00902), EC 2.3.3.13, 4.1.3.12
   H2O + 3-Methyl-2-oxobutanoate + Acetyl-CoA → 2-Isopropylmalate + H+ + CoA  (cytosol)
   Genes: peg_1532

3. 2-Isopropylmalate hydro-lyase (rxn02789), EC 4.2.1.33
   2-Isopropylmalate ⇌ 2-Isopropylmaleate + H2O  (cytosol)
   Genes: peg_194 and peg_195

4. 3-Isopropylmalate hydro-lyase (rxn02811), EC 4.2.1.33
   3-Isopropylmalate ⇌ 2-Isopropylmaleate + H2O  (cytosol)
   Genes: peg_194 and peg_195

5. (R)-2,3-Dihydroxy-3-methylpentanoate:NADP+ oxidoreductase (rxn03435), EC 1.1.1.86
   NADP + 2,3-Dihydroxy-3-methylvalerate ⇌ (R)-3-Hydroxy-3-methyl-2-oxopentanoate + NADPH + H+  (cytosol)
   Genes: peg_2103

6. (S)-2-Aceto-2-hydroxybutanoate:NADP+ oxidoreductase (isomerizing) (rxn03436), EC 1.1.1.86, 5.4.99.3
   2-Aceto-2-hydroxybutanoate ⇌ (R)-3-Hydroxy-3-methyl-2-oxopentanoate  (cytosol)
   Genes: peg_2103

7. (R)-2,3-Dihydroxy-3-methylpentanoate hydro-lyase (rxn03437), EC 4.2.1.9
   2,3-Dihydroxy-3-methylvalerate → H2O + 3MOP  (cytosol)
   Genes: peg_3018

8. L-Isoleucine:NAD+ oxidoreductase(deaminating) (rxn01573), EC 1.4.1.9
   NAD + H2O + L-Isoleucine ⇌ NADH + NH3 + H+ + 3MOP  (cytosol)
   Genes: peg_2065

9. 3-Isopropylmalate:NAD+ oxidoreductase (rxn03062), EC 1.1.1.85
   NAD + 3-Isopropylmalate ⇌ NADH + H+ + 2-isopropyl-3-oxosuccinate  (cytosol)
   Genes: peg_192

10. 2-Oxo-4-methyl-3-carboxypentanoate decarboxylation (rxn01208)
   H+ + 2-isopropyl-3-oxosuccinate → CO2 + 4MOP  (cytosol)
   Genes: none (spontaneous)

11. (R)-2,3-Dihydroxy-3-methylbutanoate:NADP+ oxidoreductase (rxn03068), EC 1.1.1.86
   2,3-Dihydroxy-isovalerate + NADP ⇌ 2-Oxo-3-hydroxyisovalerate + NADPH + H+  (cytosol)
   Genes: peg_2103